One subsystem of AGORA 1.03 Yersinia kristensenii ATCC 33638, a genome-scale metabolic model of Yersinia kristensenii ATCC 33638: 84 reactions and 58 genes.

1. 2,3-Cyclic UMP 3-nucleotidohydrolase
   2,3-cyclic UMP(1-) + Water -> 3-UMP(2-) + proton  (cytosol)
   Genes: g.2094.peg.3893 or g.2094.peg.3750

2. 2,3-Cyclic CMP 3-nucleotidohydrolase
   2,3-Cyclic CMP + Water -> 3-cmp + proton  (cytosol)
   Genes: g.2094.peg.3750 or g.2094.peg.3893

3. 2,3-Cyclic AMP 3-nucleotidohydrolase
   2,3-Cyclic AMP + Water -> 3-AMP(2-) + proton  (cytosol)
   Genes: g.2094.peg.3750 or g.2094.peg.3893

4. 2,3-Cyclic GMP 3-nucleotidohydrolase
   2,3-Cyclic GMP + Water -> 3-GMP + proton  (cytosol)
   Genes: g.2094.peg.3750 or g.2094.peg.3893

5. deoxycytidine kinase
   ATP + Deoxycytidine <-> ADP + dCMP + proton  (cytosol)

6. Cytidylate Kinase (dCMP), EC 2.7.4.13, 2.7.4.14, 2.7.4.25
   ATP + dCMP <-> ADP + dCDP  (cytosol)
   Genes: g.2094.peg.1093

7. adenylate kinase (dCTP)
   AMP + dCTP <-> ADP + dCDP  (cytosol)
   Genes: 527012.3.peg.1989

8. Nucleoside-Diphosphate Kinase (ATP:dCDP), EC 2.7.4.6
   ATP + dCDP <-> ADP + dCTP  (cytosol)
   Genes: g.2094.peg.1423

9. dCTP deaminase, EC 3.5.4.13
   dCTP + Water + proton -> dUTP + Ammonium  (cytosol)
   Genes: g.2094.peg.4410 or g.2094.peg.2149

10. adenylate kinase (dUTP)
   AMP + dUTP <-> ADP + dUDP  (cytosol)
   Genes: 527012.3.peg.1989

11. Nucleoside-Diphosphate Kinase (ATP:dUDP), EC 2.7.4.6
   ATP + dUDP <-> ADP + dUTP  (cytosol)
   Genes: g.2094.peg.1423

12. ATP:dUMP Phosphotransferase
   ATP + dUMP <-> ADP + dUDP  (cytosol)
   Genes: g.2094.peg.4498 or g.2094.peg.2320

13. Adenylate Kinase, EC 2.7.4.3
   AMP + ATP <-> 2 ADP  (cytosol)
   Genes: 527012.3.peg.1989

14. Adentylate Kinase (GTP), EC 2.7.4.10, 2.7.4.4
   AMP + GTP <-> ADP + GDP  (cytosol)
   Genes: 527012.3.peg.1989

15. Adenylate Cyclase, EC 4.6.1.1
   ATP -> 3,5-cyclic AMP(1-) + Diphosphate  (cytosol)
   Genes: ((g.2094.peg.401 or g.2094.peg.2217 or g.2094.peg.1060)) or ((g.2094.peg.401 or g.2094.peg.2217 or g.2094.peg.1060))

16. 3, 5-Cyclic-Nucleotide Phosphodiesterase, EC 3.1.4.17, 3.1.4.53
   3,5-cyclic AMP(1-) + Water -> AMP + proton  (cytosol)
   Genes: g.2094.peg.142 or g.2094.peg.309 or g.2094.peg.599

17. ADPribose Diphosphatase, EC 3.6.1.13
   ADPribose + Water -> AMP + 2 proton + alpha-D-Ribose 5-phosphate  (cytosol)
   Genes: g.2094.peg.429

18. Adenylyl-Selenate Kinase, EC 2.7.1.25
   Adenylylselenate + ATP -> 3-Phosphoadenylylselenate + ADP + proton  (cytosol)
   Genes: 527012.3.peg.658

19. AMP nucleosidase, EC 3.2.2.4
   AMP + Water -> Adenine + alpha-D-Ribose 5-phosphate  (cytosol)
   Genes: g.2094.peg.36

20. Purine-Nucleoside Phosphorylase (Adenosine), EC 2.4.2.1
   Adenosine + hydrogenphosphate <-> Adenine + alpha-D-Ribose 1-phosphate  (cytosol)
   Genes: g.2094.peg.4159 or g.2094.peg.363

21. Purine-Nucleoside Phosphorylase (Xanthosine), EC 2.4.2.-, 2.4.2.1
   hydrogenphosphate + xanthosine <-> alpha-D-Ribose 1-phosphate + Xanthine  (cytosol)
   Genes: g.2094.peg.4159 or g.2094.peg.363

22. Ap4A hydrolase, EC 3.6.1.41
   P(1),P(4)-bis(5-adenosyl) tetraphosphate(4-) + Water -> 2 ADP + 2 proton  (cytosol)
   Genes: g.2094.peg.3950

23. 3, 5-Bisphosphate Nucleotidase, EC 3.1.3.7, 3.1.3.97
   Water + adenosine 3,5-bismonophosphate(4-) -> AMP + hydrogenphosphate  (cytosol)
   Genes: g.2094.peg.3328

24. ATPcytidine 5-Phosphotransferase, EC 2.7.1.213, 2.7.1.48
   ATP + Cytidine -> ADP + CMP + proton  (cytosol)
   Genes: ((g.2094.peg.2301 or g.2094.peg.4549)) or ((g.2094.peg.4695))

25. cytidine kinase (GTP), EC 2.7.1.213, 2.7.1.48
   Cytidine + GTP -> CMP + GDP + proton  (cytosol)
   Genes: ((g.2094.peg.4549 or g.2094.peg.2301)) or ((g.2094.peg.4695))

26. Cytidylate Kinase (CMP), EC 2.7.4.14, 2.7.4.25
   ATP + CMP <-> ADP + CDP  (cytosol)
   Genes: g.2094.peg.1093

27. adenylate kinase (CTP)
   AMP + CTP <-> ADP + CDP  (cytosol)
   Genes: 527012.3.peg.1989

28. Nucleoside-Diphosphate Kinase (ATP:CDP), EC 2.7.4.6
   ATP + CDP <-> ADP + CTP  (cytosol)
   Genes: g.2094.peg.1423

29. dCTP deaminase, EC 3.5.4.13
   CTP + Water + proton -> Ammonium + UTP  (cytosol)
   Genes: g.2094.peg.2149 or g.2094.peg.4410

30. CTP Synthase (NH3), EC 6.3.4.2
   ATP + Ammonium + UTP -> ADP + CTP + 2 proton + hydrogenphosphate  (cytosol)
   Genes: ((g.2094.peg.4642)) or ((g.2094.peg.646 or g.2094.peg.3556))

31. ribonucleoside-triphosphate reductase (CTP), EC 1.17.4.2
   CTP + Reduced thioredoxin -> dCTP + Water + Oxidized thioredoxin  (cytosol)
   Genes: g.2094.peg.4401

32. UTPcytidine 5-phosphotransferase
   Cytidine + UTP -> CMP + proton + UDP  (cytosol)
   Genes: ((g.2094.peg.2301 or g.2094.peg.4549)) or ((g.2094.peg.4695))

33. Nucleoside-Diphosphate Kinase (ATP:UDP), EC 2.7.4.6
   ATP + UDP <-> ADP + UTP  (cytosol)
   Genes: 527012.3.peg.2611

34. ribonucleoside-triphosphate reductase (UTP), EC 1.17.4.2
   Reduced thioredoxin + UTP -> dUTP + Water + Oxidized thioredoxin  (cytosol)
   Genes: g.2094.peg.4401

35. Uridine triphosphate:AMP phosphotransferase
   AMP + UTP <-> ADP + UDP  (cytosol)
   Genes: 527012.3.peg.1989

36. Ribonucleoside-Diphosphate Reductase (CDP), EC 1.17.4.1
   CDP + Reduced thioredoxin -> dCDP + Water + Oxidized thioredoxin  (cytosol)
   Genes: ((g.2094.peg.4433)) or ((g.2094.peg.989) and (g.2094.peg.856) and (g.2094.peg.255)) or ((g.2094.peg.4592))

37. Deoxyuridine Kinase (ATP:Deoxyuridine), EC 2.7.1.145, 2.7.1.21
   ATP + Deoxyuridine -> ADP + dUMP + proton  (cytosol)
   Genes: g.2094.peg.1958

38. Thymidylate Synthase, EC 2.1.1.45
   dUMP + 5,10-Methylenetetrahydrofolate -> 7,8-Dihydrofolate + dTMP  (cytosol)
   Genes: g.2094.peg.2409

39. DTMP Kinase, EC 2.7.4.12, 2.7.4.13, 2.7.4.9
   ATP + dTMP -> ADP + dTDP  (cytosol)
   Genes: g.2094.peg.335

40. adenylate kinase (dTTP)
   AMP + dTTP <-> ADP + dTDP  (cytosol)
   Genes: 527012.3.peg.1989

41. Nucleoside-Diphosphate Kinase (ATP:dTDP), EC 2.7.4.6
   ATP + dTDP <-> ADP + dTTP  (cytosol)
   Genes: g.2094.peg.1423

42. Deoxyuridine Phosphorylase, EC 2.4.2.1, 2.4.2.2, 2.4.2.3
   Deoxyuridine + hydrogenphosphate <-> 2-Deoxy-D-ribose 1-phosphate + uracil  (cytosol)
   Genes: g.2094.peg.363 or g.2094.peg.4159

43. guanosine-5-triphosphate,3-diphosphate diphosphatase, EC 3.6.1.11, 3.6.1.40
   Guanosine 3-diphosphate 5-triphosphate + Water -> proton + hydrogenphosphate + Guanosine 3,5-bis(diphosphate)  (cytosol)
   Genes: g.2094.peg.3032

44. guanosine-3,5-bis(diphosphate) 3-diphosphatase, EC 3.1.7.2
   Water + Guanosine 3,5-bis(diphosphate) -> GDP + Diphosphate  (cytosol)
   Genes: g.2094.peg.2454

45. Inosine hydrolase, EC 3.2.2.1, 3.2.2.2, 3.2.2.8
   Water + Inosine -> Hypoxanthine + D-ribose  (cytosol)
   Genes: g.2094.peg.2375 or g.2094.peg.1265

46. Nucleoside-Diphosphate Kinase (ATP:GDP), EC 2.7.4.6
   ATP + GDP <-> ADP + GTP  (cytosol)
   Genes: g.2094.peg.1423

47. 5-Nucleotidase (dAMP), EC 3.1.3.5, 3.1.3.89
   dAMP(2-) + Water -> 2-deoxyadenosine + hydrogenphosphate  (cytosol)
   Genes: g.2094.peg.1326 or g.2094.peg.3893 or g.2094.peg.1795

48. Deoxyadenosine Deaminase, EC 3.5.4.4
   2-deoxyadenosine + Water + proton -> Deoxyinosine + Ammonium  (cytosol)
   Genes: g.2094.peg.963

49. 5-Nucleotidase (AMP), EC 3.1.3.5
   AMP + Water -> Adenosine + hydrogenphosphate  (cytosol)
   Genes: g.2094.peg.1326 or g.2094.peg.3893 or g.2094.peg.1795

50. Adenosine Kinase, EC 2.7.1.20, 2.7.1.74
   Adenosine + ATP -> ADP + AMP + proton  (cytosol)
   Genes: g.2094.peg.4259

51. 3, 5-Cyclic-Nucleotide Phosphodiesterase, EC 3.1.4.17, 3.1.4.35
   3,5-cyclic GMP(1-) + Water -> GMP + proton  (cytosol)
   Genes: g.2094.peg.309 or g.2094.peg.599 or g.2094.peg.142

52. Guanylate Kinase (GMP:ATP), EC 2.7.4.8
   ATP + GMP <-> ADP + GDP  (cytosol)
   Genes: ((g.2094.peg.4498 or g.2094.peg.2320)) or ((g.2094.peg.2320 or g.2094.peg.4498))

53. guanylate kinase (GMPdATP), EC 2.7.4.8
   dATP + GMP <-> dADP + GDP  (cytosol)
   Genes: g.2094.peg.4498 or g.2094.peg.2320

54. adenylate kinase (dATP)
   AMP + dATP <-> ADP + dADP  (cytosol)
   Genes: 527012.3.peg.1989

55. Nucleoside-Diphosphate Kinase (ATP:dADP), EC 2.7.4.6
   ATP + dADP <-> ADP + dATP  (cytosol)
   Genes: g.2094.peg.1423

56. ATP:AMP Phosphotransferase Ec:2.7.4.11
   ATP + dAMP(2-) <-> ADP + dADP  (cytosol)
   Genes: g.2094.peg.1634

57. GMP Reductase, EC 1.7.1.7
   GMP + 2 proton + Nicotinamide adenine dinucleotide phosphate - reduced -> IMP + Nicotinamide adenine dinucleotide phosphate + Ammonium  (cytosol)
   Genes: g.2094.peg.4289

58. Adenylosuccinate Synthase, EC 6.3.4.4
   L-aspartate(1-) + GTP + IMP -> N6-(1,2-Dicarboxyethyl)-AMP + GDP + 2 proton + hydrogenphosphate  (cytosol)
   Genes: 527012.3.peg.3795

59. IMP Dehydrogenase, EC 1.1.1.205
   Water + IMP + Nicotinamide adenine dinucleotide -> proton + Nicotinamide adenine dinucleotide - reduced + Xanthosine 5-phosphate  (cytosol)
   Genes: 527012.3.peg.2625

60. GMP Synthase, EC 6.3.5.2
   ATP + L-glutamine + Water + Xanthosine 5-phosphate -> AMP + L-glutamate(1-) + GMP + 2 proton + Diphosphate  (cytosol)
   Genes: 527012.3.peg.2626

61. 5-Nucleotidase (GMP), EC 3.1.3.5
   GMP + Water -> Guanosine + hydrogenphosphate  (cytosol)
   Genes: g.2094.peg.1326 or g.2094.peg.3893 or g.2094.peg.1795

62. Guanosine ribohydrolase, EC 3.2.2.1, 3.2.2.8
   Guanosine + Water -> Guanine + D-ribose  (cytosol)
   Genes: g.2094.peg.1265 or g.2094.peg.2375

63. guanosine kinase, EC 2.7.1.73
   ATP + Guanosine -> ADP + GMP + proton  (cytosol)
   Genes: g.2094.peg.1817

64. Guanosine Aminohydrolase, EC 3.5.4.15
   Guanosine + Water + proton <-> Ammonium + xanthosine  (cytosol)
   Genes: g.2094.peg.4694 or g.2094.peg.2614

65. Xanthosine hydrolase, EC 3.2.2.1
   Water + xanthosine -> D-ribose + Xanthine  (cytosol)
   Genes: g.2094.peg.1265 or g.2094.peg.2375

66. 5-Nucleotidase (XMP), EC 3.1.3.5
   Water + Xanthosine 5-phosphate -> hydrogenphosphate + xanthosine  (cytosol)
   Genes: g.2094.peg.1326 or g.2094.peg.3893 or g.2094.peg.1795

67. Ribonucleoside-Diphosphate Reductase (ADP), EC 1.17.4.1
   ADP + Reduced thioredoxin -> dADP + Water + Oxidized thioredoxin  (cytosol)
   Genes: ((g.2094.peg.4433)) or ((g.2094.peg.255) and (g.2094.peg.856) and (g.2094.peg.989)) or ((g.2094.peg.4592))

68. Ribonucleoside-Diphosphate Reductase (GDP), EC 1.17.4.1
   GDP + Reduced thioredoxin -> dGDP + Water + Oxidized thioredoxin  (cytosol)
   Genes: ((g.2094.peg.4433)) or ((g.2094.peg.856) and (g.2094.peg.989) and (g.2094.peg.255)) or ((g.2094.peg.4592))

69. adenylate kinase (dGTP)
   AMP + dGTP <-> ADP + dGDP  (cytosol)
   Genes: 527012.3.peg.1989

70. Deoxyguanylate Kinase (dGMP:ATP), EC 2.7.4.12, 2.7.4.13, 2.7.4.8
   ATP + dGMP <-> ADP + dGDP  (cytosol)
   Genes: ((g.2094.peg.2320 or g.2094.peg.4498)) or ((g.2094.peg.4498 or g.2094.peg.2320))

71. Nucleoside-Diphosphate Kinase (ATP:dGDP), EC 2.7.4.6
   ATP + dGDP <-> ADP + dGTP  (cytosol)
   Genes: g.2094.peg.1423

72. Nucleoside triphosphate tripolyhydrolase, EC 3.1.5.1
   dGTP + Water -> Deoxyguanosine + triphosphate(5-)  (cytosol)
   Genes: g.2094.peg.4009

73. ATP:Deoxyguanosine 5-Phosphotransferase
   ATP + Deoxyguanosine -> ADP + dGMP + proton  (cytosol)

74. 5-Nucleotidase (dGMP), EC 3.1.3.5, 3.1.3.89
   dGMP + Water -> Deoxyguanosine + hydrogenphosphate  (cytosol)
   Genes: g.2094.peg.1326 or g.2094.peg.3893 or g.2094.peg.1795

75. adenylate kinase (Inorganic triphosphate), EC 2.7.4.3
   AMP + triphosphate(5-) <-> ADP + Diphosphate  (cytosol)
   Genes: g.2094.peg.1634

76. Ribonucleoside-Diphosphate Reductase (UDP), EC 1.17.4.1
   Reduced thioredoxin + UDP -> dUDP + Water + Oxidized thioredoxin  (cytosol)
   Genes: ((g.2094.peg.4433)) or ((g.2094.peg.989) and (g.2094.peg.856) and (g.2094.peg.255)) or ((g.2094.peg.4592))

77. ribonucleoside-triphosphate reductase (ATP), EC 1.17.4.2
   ATP + Reduced thioredoxin -> dATP + Water + Oxidized thioredoxin  (cytosol)
   Genes: g.2094.peg.4401

78. ribonucleoside-triphosphate reductase (GTP), EC 1.17.4.2
   GTP + Reduced thioredoxin -> dGTP + Water + Oxidized thioredoxin  (cytosol)
   Genes: g.2094.peg.4401

79. Sulfate Adenylyltransferase, EC 2.7.7.4
   ATP + proton + sulfate -> 5-adenylyl sulfate(2-) + Diphosphate  (cytosol)
   Genes: ((g.2094.peg.4386)) or ((g.2094.peg.4666))

80. Adenylyl-Sulfate Kinase, EC 2.7.1.25
   5-adenylyl sulfate(2-) + ATP -> ADP + proton + Phosphoadenosine phosphosulfate  (cytosol)
   Genes: 527012.3.peg.658

81. Thymidine Kinase (ATP:Thymidine), EC 2.7.1.145, 2.7.1.21
   ATP + Thymidine -> ADP + dTMP + proton  (cytosol)
   Genes: g.2094.peg.1958

82. UMP Kinase, EC 2.7.4.14, 2.7.4.22, 2.7.4.4
   ATP + UMP <-> ADP + UDP  (cytosol)
   Genes: 527012.3.peg.3059

83. ITPcytidine 5-phosphotransferase
   Cytidine + ITP(3-) -> CMP + proton + IDP(3-)  (cytosol)
   Genes: ((g.2094.peg.1093)) or ((g.2094.peg.4695))

84. Nucleoside-Diphosphate Kinase (ATP:IDP), EC 2.7.4.6
   ATP + IDP(3-) <-> ADP + ITP(3-)  (cytosol)
   Genes: g.2094.peg.1423

Genes: g.2094.peg.3893, g.2094.peg.3750, 527012.3.peg.1989, g.2094.peg.1634, g.2094.peg.401, g.2094.peg.2217, g.2094.peg.1060, g.2094.peg.4259, g.2094.peg.429, 527012.3.peg.658, 527012.3.peg.3795, g.2094.peg.36, g.2094.peg.3950, g.2094.peg.3328, g.2094.peg.4642, g.2094.peg.646, g.2094.peg.3556, g.2094.peg.2301, g.2094.peg.4549, g.2094.peg.4695, g.2094.peg.1093, g.2094.peg.963, g.2094.peg.4410, g.2094.peg.2149, g.2094.peg.2320, g.2094.peg.4498, g.2094.peg.335, g.2094.peg.1958, g.2094.peg.363, g.2094.peg.4159, g.2094.peg.4289, 527012.3.peg.2626, g.2094.peg.1265, g.2094.peg.2375, g.2094.peg.1817, g.2094.peg.3032, 527012.3.peg.2625, g.2094.peg.1423, 527012.3.peg.2611, g.2094.peg.1326, g.2094.peg.1795, g.2094.peg.4009, g.2094.peg.142, g.2094.peg.309, g.2094.peg.599, g.2094.peg.2454, g.2094.peg.4433, g.2094.peg.255, g.2094.peg.856, g.2094.peg.989, g.2094.peg.4592, g.2094.peg.4401, g.2094.peg.4386, g.2094.peg.4666, g.2094.peg.2409, 527012.3.peg.3059, g.2094.peg.4694, g.2094.peg.2614

Subsystem: Nucleotide interconversion